Chlorocyclohexane and chlorobenzene degradation - Variovorax sp. PAMC26660
KEGG pathway vaz00361
Organism: Variovorax sp. PAMC26660 (Prokaryotes > Bacteria > Betaproteobacteria > Variovorax)
Derived from the reference map by orthology, which does not show that the pathway is active here.
Class: Metabolism > Xenobiotics biodegradation and metabolism

Reactions:
* Chloranil => Tetrachlorohydroquinone. Tetrachlorohydroquinone + NAD+ <=> Chloranil + NADH + H+ (R11585, EC 1.1.1.404). Catalysed by tetrachlorobenzoquinone reductase: H7F35_33940.
* 2-Chloromaleylacetate => 2-Maleylacetate. 2-Chloromaleylacetate + NADH <=> 2-Maleylacetate + NAD+ + Cl- (R05355, EC 1.3.1.32). Catalysed by maleylacetate reductase: H7F35_06790.
* 1,3,4,6-Tetrachloro-1,4-cyclohexadiene => 2,4,5-Trichloro-2,5-cyclohexadiene-1-ol. 1,3,4,6-Tetrachloro-1,4-cyclohexadiene + H2O <=> 2,4,5-Trichloro-2,5-cyclohexadiene-1-ol + Hydrochloric acid (R05369, EC 3.8.1.5). Catalysed by haloalkane dehalogenase: tadA (H7F35_31200).
* 2,4,5-Trichloro-2,5-cyclohexadiene-1-ol => 2,5-Dichloro-2,5-cyclohexadiene-1,4-diol. 2,4,5-Trichloro-2,5-cyclohexadiene-1-ol + H2O <=> 2,5-Dichloro-2,5-cyclohexadiene-1,4-diol + Hydrochloric acid (R05370, EC 3.8.1.5). Catalysed by haloalkane dehalogenase: tadA.
* Benzene-1,2,4-triol => 2-Maleylacetate. Benzene-1,2,4-triol + Oxygen <=> 2-Maleylacetate (R03891, EC 1.13.11.37). Catalysed by hydroxyquinol 1,2-dioxygenase: H7F35_06710.
* 2,5-Dichloro-carboxymethylenebut-2-en-4-olide => 2,5-Dichloro-4-oxohex-2-enedioate. 2,5-Dichloro-carboxymethylenebut-2-en-4-olide + H2O <=> 2,5-Dichloro-4-oxohex-2-enedioate (R06835, EC 3.1.1.45). Catalysed by carboxymethylenebutenolidase: H7F35_05895, H7F35_09365, H7F35_20820, H7F35_21870, H7F35_28440, H7F35_34405.
* 2,5-Dichloro-4-oxohex-2-enedioate => 2-Chloro-3-oxoadipate. 2,5-Dichloro-4-oxohex-2-enedioate + 2 NADH + 2 H+ <=> 2-Chloro-3-oxoadipate + Hydrochloric acid + 2 NAD+ (R06848, EC 1.3.1.32). Catalysed by maleylacetate reductase: H7F35_06790.
* Chloroacetic acid => Glycolate. Chloroacetic acid + H2O <=> Glycolate + Hydrochloric acid (R05287, EC 3.8.1.2, 3.8.1.3). Catalysed by 2-haloacid dehalogenase: H7F35_01525; haloacetate dehalogenase: H7F35_22970.
* cis-2-Chloro-4-carboxymethylenebut-2-en-1,4-olide => 2-Chloromaleylacetate. cis-2-Chloro-4-carboxymethylenebut-2-en-1,4-olide + H2O <=> 2-Chloromaleylacetate (R05511, EC 3.1.1.45). Catalysed by carboxymethylenebutenolidase: H7F35_05895, H7F35_09365, H7F35_20820, H7F35_21870, H7F35_28440, H7F35_34405.
* trans-4-Carboxymethylenebut-2-en-4-olide => 2-Maleylacetate. trans-4-Carboxymethylenebut-2-en-4-olide + H2O <=> 2-Maleylacetate (R06838, EC 3.1.1.45). Catalysed by carboxymethylenebutenolidase: H7F35_05895, H7F35_09365, H7F35_20820, H7F35_21870, H7F35_28440, H7F35_34405.
* cis-4-Carboxymethylenebut-2-en-4-olide => 2-Maleylacetate. cis-4-Carboxymethylenebut-2-en-4-olide + H2O <=> 2-Maleylacetate (R03893, EC 3.1.1.45). Catalysed by carboxymethylenebutenolidase: H7F35_05895, H7F35_09365, H7F35_20820, H7F35_21870, H7F35_28440, H7F35_34405.
* Protoanemonin => cis-Acetylacrylate. Protoanemonin + H2O <=> cis-Acetylacrylate (R05510, EC 3.1.1.45). Catalysed by carboxymethylenebutenolidase: H7F35_05895, H7F35_09365, H7F35_20820, H7F35_21870, H7F35_28440, H7F35_34405.
* beta-1,2,3,4,5,6-Hexachlorocyclohexane => beta-2,3,4,5,6-Pentachlorocyclohexanol. beta-1,2,3,4,5,6-Hexachlorocyclohexane + H2O <=> beta-2,3,4,5,6-Pentachlorocyclohexanol + Hydrochloric acid (R07669, EC 3.8.1.5). Catalysed by haloalkane dehalogenase: tadA.
* beta-2,3,4,5,6-Pentachlorocyclohexanol => beta-2,3,5,6-Tetrachloro-1,4-cyclohexanediol. beta-2,3,4,5,6-Pentachlorocyclohexanol + H2O <=> beta-2,3,5,6-Tetrachloro-1,4-cyclohexanediol + Hydrochloric acid (R07670, EC 3.8.1.5). Catalysed by haloalkane dehalogenase: tadA.
* 2,3,5-Trichlorodienelactone => 2,3,5-Trichloromaleylacetate. 2,3,5-Trichlorodienelactone + H2O <=> 2,3,5-Trichloromaleylacetate (R09136, EC 3.1.1.45). Catalysed by carboxymethylenebutenolidase: H7F35_05895, H7F35_09365, H7F35_20820, H7F35_21870, H7F35_28440, H7F35_34405.
* 2,3,5-Trichloromaleylacetate => 2,4-Dichloro-3-oxoadipate. 2,3,5-Trichloromaleylacetate + 2 NADH + 2 H+ <=> 2,4-Dichloro-3-oxoadipate + 2 NAD+ + Hydrochloric acid (R09137, EC 1.3.1.32). Catalysed by maleylacetate reductase: H7F35_06790.
* 2,3,5-Trichloromaleylacetate => 2,4-Dichloro-3-oxoadipate. 2,3,5-Trichloromaleylacetate + 2 NADPH + 2 H+ <=> 2,4-Dichloro-3-oxoadipate + 2 NADP+ + Hydrochloric acid (R09138, EC 1.3.1.32). Catalysed by maleylacetate reductase: H7F35_06790.

Compounds on the reference map, across all species:
CO2; Succinate; Catechol; Phenol; Glycolate; Hydroquinone; 2-Hydroxymuconate semialdehyde; Benzene; 4-Chlorophenol; 2-Maleylacetate; 4-Chlorocatechol; Pentachlorophenol; 2,4-Dichlorophenol; Benzene-1,2,4-triol; 3,5-Dichlorocatechol; Tetrachlorohydroquinone; 2-Chloro-cis,cis-muconate; 3-Chloro-cis,cis-muconate; 2,4-Dichlorophenoxyacetate; 2,4-Dichloro-cis,cis-muconate; cis-1,2-Dihydrobenzene-1,2-diol; cis-4-Carboxymethylenebut-2-en-4-olide; 2-Chloro-2,5-dihydro-5-oxofuran-2-acetate; cis-2-Chloro-4-carboxymethylenebut-2-en-1,4-olide; trans-2-Chloro-4-carboxymethylenebut-2-en-1,4-olide; 3-Chlorocatechol; 6-Chlorobenzene-1,2,4-triol; 2-Chloromaleylacetate; 1,2,4-Trichlorobenzene; gamma-Pentachlorocyclohexene; 1,3,4,6-Tetrachloro-1,4-cyclohexadiene; 2,4,5-Trichloro-2,5-cyclohexadiene-1-ol; 2,5-Dichloro-2,5-cyclohexadiene-1,4-diol; 2,5-Dichlorohydroquinone; Chlorohydroquinone; 2,5-Dichlorophenol; cis,cis-4-Hydroxymuconic semialdehyde; Chloroacetic acid; beta-1,2,3,4,5,6-Hexachlorocyclohexane; delta-3,4,5,6-Tetrachlorocyclohexene; Chlorobenzene; Lindane; 4-Chlorophenoxyacetate; 5-Chloro-2-hydroxymuconic semialdehyde; Protoanemonin; cis-Acetylacrylate; 1,4-Dichlorobenzene; 3,6-Dichloro-cis-1,2-dihydroxycyclohexa-3,5-diene; 3,6-Dichlorocatechol; 2,5-Dichloro-cis,cis-muconate; 2,6-Dichlorophenol; 2,6-Dichlorohydroquinone; 2,4,6-Trichlorophenol; 2,3,6-Trichlorohydroquinone; 2,4,5-Trichlorophenoxyacetic acid; 2,4,5-Trichlorophenol; 5-Chloro-1,2,4-trihydroxybenzene; 2-Hydroxy-1,4-benzoquinone; 5,6-Dichloro-1,3-cyclohexadiene; 3,4,6-Trichlorocatechol; 3,4,6-Trichloro-cis-1,2-dihydroxycyclohexa-3,5-diene; 2,3,5-Trichloro-cis,cis-muconate; 2,5-Dichloro-carboxymethylenebut-2-en-4-olide; 2,5-Dichloro-4-oxohex-2-enedioate; 2-Chloro-3-oxoadipate; 3-Chloro-cis-1,2-dihydroxycyclohexa-3,5-diene; trans-4-Carboxymethylenebut-2-en-4-olide; 2,4-Dichloroaniline; 4-Chloroaniline; beta-2,3,4,5,6-Pentachlorocyclohexanol; beta-2,3,5,6-Tetrachloro-1,4-cyclohexanediol; 3-Chloro-2-hydroxymuconic semialdehyde; 1,2,3,4-Tetrachlorobenzene; cis-Chlorobenzene dihydrodiol; Tetrachlorocatechol; Tetrachloro-cis,cis-muconate; 2,3,5-Trichlorodienelactone; 2,3,5-Trichloromaleylacetate; 2,4-Dichloro-3-oxoadipate; Chloranil; 2,6-Dichloro-p-benzoquinone; 2,5-Dichloro-p-benzoquinone; 5-Chloro-2-hydroxy-p-benzoquinone

Related pathways:
* Citrate cycle (TCA cycle); Benzoate degradation; Glyoxylate and dicarboxylate metabolism
